One subsystem of AGORA2 Lactobacillus crispatus MV 1A US, a genome-scale metabolic model of Lactobacillus crispatus MV 1A US, version 2.01: 5 reactions and 2 genes.
Reactions are grouped by the subsystem they have in other AGORA2 strains.

1. GD1b synthase
   CMP-N-acetyl-beta-neuraminate(2-) + ganglioside GM1 ⇌ CMP + GD1b + H+  (cytoplasm)
   Genes: HMPREF0507_RS05525

2. GD2 synthase
   N-Acetyl-D-galactosaminyl-1,4-beta-N-acetylneuraminyl-2,3-alpha-D- galactosyl-1,4-beta-D-glucosylceramide + CMP-N-acetyl-beta-neuraminate(2-) ⇌ CMP + GD2 + H+  (cytoplasm)
   Genes: HMPREF0507_RS05525

3. GQ1 synthase
   CMP-N-acetyl-beta-neuraminate(2-) + GT1a ⇌ CMP + GQ1 + H+  (cytoplasm)
   Genes: HMPREF0507_RS05525

4. GT1b synthase
   CMP-N-acetyl-beta-neuraminate(2-) + N-acetylneuraminosyl-D-galactosyl-N-acetyl-D-galactosaminyl-(N-acetylneuraminosyl)-D-galactosyl-D-glucosylceramide dianion ⇌ CMP + GT1b + H+  (cytoplasm)
   Genes: HMPREF0507_RS05525

5. Sialidase, Cytosol (Neu2)
   GT1b + H2O → N-acetylneuraminate + GD1b  (cytoplasm)
   Genes: HMPREF0507_RS00545
   MetaNetX MNXR85310

Subsystem: O-glycan degradation